Fatty acid elongation in Lachnospiraceae bacterium AD3010
Subsystem of 1410621.0 (lanl/friendlyNets), a genome-scale metabolic model of Lachnospiraceae bacterium AD3010. It holds 6 reactions and 1 gene.
The model file names no subsystems; reactions are grouped by the subsystem or pathway that their identifiers have in BiGG, VMH, KEGG or MetaCyc, so a group may be only a fragment of its pathway.

reaction | equation | compartment | EC | gene rule | PMID
Hexanoyl-CoA:acetyl-CoA C-acyltransferase | Hexanoyl-CoA + Acetyl-CoA ⇌ 3-Oxooctanoyl-CoA + CoA | cytosol | 2.3.1.16 | MCX4267576.1 | -
Octanoyl-CoA:acetyl-CoA C-acyltransferase | Octanoyl-CoA + Acetyl-CoA ⇌ 3-Oxodecanoyl-CoA + CoA | cytosol | 2.3.1.16 | MCX4267576.1 or MCX4267576.1 | -
myristoyl-CoA:acetylCoA C-myristoyltransferase | Myristoyl-CoA + Acetyl-CoA ⇌ 3-Oxopalmitoyl-CoA + CoA | cytosol | 2.3.1.155, 2.3.1.16 | MCX4267576.1 | -
Decanoyl-CoA:acetyl-CoA C-acyltransferase | Decanoyl-CoA + Acetyl-CoA ⇌ 3-Oxododecanoyl-CoA + CoA | cytosol | 2.3.1.16 | MCX4267576.1 or MCX4267576.1 | -
butanoyl-CoA:acetyl-CoA C-butanoyltransferase | Butyryl-CoA + Acetyl-CoA ⇌ 3-Oxohexanoyl-CoA + CoA | cytosol | 2.3.1.16, 2.3.1.9 | MCX4267576.1 or MCX4267576.1 | -
Lauroyl-CoA:acetyl-CoA C-acyltransferase | Lauroyl-CoA + Acetyl-CoA ⇌ 3-Oxotetradecanoyl-CoA + CoA | cytosol | 2.3.1.16 | MCX4267576.1 or MCX4267576.1 | -